AGORA2 Klebsiella pneumoniae subsp pneumoniae WGLW5: Peptide metabolism
Organism: Klebsiella pneumoniae subsp pneumoniae WGLW5
18 reactions and 7 genes.
Reactions are grouped by the subsystem they have in other AGORA2 strains.

1. Hydrolysis of L-alanyl-L-aspartate, EC 3.4.11.23
   L-alanyl-L-aspartate + H2O ⇌ L-alanine + L-aspartate  (cytoplasm)
   Genes: HMPREF1308_RS25230 or HMPREF1308_RS03525 or HMPREF1308_RS21350 or HMPREF1308_RS24910 or HMPREF1308_RS21860 or HMPREF1308_RS11845 or WP_004185110.1 or HMPREF1308_RS21860

2. Hydrolysis of L-alanyl-L-glutamine, EC 3.4.11.23
   L-alanyl-L-glutamine + H2O ⇌ L-alanine + L-glutamine  (cytoplasm)
   Genes: HMPREF1308_RS25230 or HMPREF1308_RS03525 or HMPREF1308_RS21350 or HMPREF1308_RS24910 or HMPREF1308_RS21860 or HMPREF1308_RS11845 or WP_004185110.1 or HMPREF1308_RS21860

3. Hydrolysis of L-alanyl-L-glutamate, EC 3.4.11.23
   L-alanyl-L-glutamate + H2O ⇌ L-alanine + L-glutamate  (cytoplasm)
   Genes: HMPREF1308_RS25230 or HMPREF1308_RS03525 or HMPREF1308_RS21350 or HMPREF1308_RS24910 or HMPREF1308_RS21860 or WP_004185110.1 or HMPREF1308_RS11845 or HMPREF1308_RS21860

4. Hydrolysis of L-alanylglycine, EC 3.4.11.23
   L-alanylglycine + H2O ⇌ L-alanine + Glycine  (cytoplasm)
   Genes: HMPREF1308_RS25230 or HMPREF1308_RS03525 or HMPREF1308_RS21350 or HMPREF1308_RS24910 or HMPREF1308_RS21860 or WP_004185110.1 or HMPREF1308_RS11845 or HMPREF1308_RS21860

5. Hydrolysis of L-alanyl-L-histidine, EC 3.4.11.23
   L-alanyl-L-histidine + H2O ⇌ L-alanine + L-histidine  (cytoplasm)
   Genes: HMPREF1308_RS25230 or HMPREF1308_RS03525 or HMPREF1308_RS21350 or HMPREF1308_RS24910 or HMPREF1308_RS21860 or HMPREF1308_RS11845 or WP_004185110.1 or HMPREF1308_RS21860

6. Hydrolysis of L-alanyl-L-leucine, EC 3.4.11.23
   L-alanyl-L-leucine + H2O ⇌ L-alanine + L-leucine  (cytoplasm)
   Genes: HMPREF1308_RS25230 or HMPREF1308_RS03525 or HMPREF1308_RS21350 or HMPREF1308_RS24910 or HMPREF1308_RS21860 or HMPREF1308_RS11845 or WP_004185110.1 or HMPREF1308_RS21860

7. Hydrolysis of L-alanyl-L-threonine, EC 3.4.11.23
   L-alanyl-L-threonine + H2O ⇌ L-alanine + L-threonine  (cytoplasm)
   Genes: HMPREF1308_RS25230 or HMPREF1308_RS03525 or HMPREF1308_RS21350 or HMPREF1308_RS24910 or HMPREF1308_RS21860 or WP_004185110.1 or HMPREF1308_RS11845 or HMPREF1308_RS21860

8. Hydrolysis of L-methionyl-L-alanine, EC 3.4.11.23
   H2O + L-methionyl-L-alanine ⇌ L-alanine + L-methionine  (cytoplasm)
   Genes: HMPREF1308_RS25230 or HMPREF1308_RS03525 or HMPREF1308_RS21350 or HMPREF1308_RS24910 or HMPREF1308_RS21860 or WP_004185110.1 or HMPREF1308_RS11845 or HMPREF1308_RS21860

9. Hydrolysis of Glycyl-L-methionine, EC 3.4.11.23
   Glycyl-L-methionine + H2O ⇌ Glycine + L-methionine  (cytoplasm)
   Genes: HMPREF1308_RS25230 or HMPREF1308_RS03525 or HMPREF1308_RS21350 or HMPREF1308_RS24910 or HMPREF1308_RS21860 or HMPREF1308_RS11845 or WP_004185110.1 or HMPREF1308_RS21860

10. Hydrolysis of Glycyl-L-asparagine, EC 3.4.11.23
   Glycyl-L-asparagine + H2O ⇌ L-asparagine + Glycine  (cytoplasm)
   Genes: HMPREF1308_RS25230 or HMPREF1308_RS03525 or HMPREF1308_RS21350 or HMPREF1308_RS24910 or HMPREF1308_RS21860 or HMPREF1308_RS11845 or WP_004185110.1 or HMPREF1308_RS21860

11. Hydrolysis of Glycyl-L-aspartate, EC 3.4.11.23
   Glycyl-L-aspartate + H2O ⇌ L-aspartate + Glycine  (cytoplasm)
   Genes: HMPREF1308_RS25230 or HMPREF1308_RS03525 or HMPREF1308_RS21350 or HMPREF1308_RS24910 or HMPREF1308_RS21860 or WP_004185110.1 or HMPREF1308_RS11845 or HMPREF1308_RS21860

12. Hydrolysis of Glycyl-L-glutamine, EC 3.4.11.23
   Glycyl-L-glutamine + H2O ⇌ L-glutamine + Glycine  (cytoplasm)
   Genes: HMPREF1308_RS25230 or HMPREF1308_RS03525 or HMPREF1308_RS21350 or HMPREF1308_RS24910 or HMPREF1308_RS21860 or WP_004185110.1 or HMPREF1308_RS11845 or HMPREF1308_RS21860

13. Hydrolysis of Glycyl-L-glutamate, EC 3.4.11.23
   Glycyl-L-glutamate + H2O ⇌ L-glutamate + Glycine  (cytoplasm)
   Genes: HMPREF1308_RS25230 or HMPREF1308_RS03525 or HMPREF1308_RS21350 or HMPREF1308_RS24910 or HMPREF1308_RS21860 or HMPREF1308_RS11845 or WP_004185110.1 or HMPREF1308_RS21860

14. Hydrolysis of Glycylleucine, EC 3.4.11.2
   Glycylleucine + H2O ⇌ Glycine + L-leucine  (cytoplasm)
   Genes: HMPREF1308_RS25230 or HMPREF1308_RS03525 or HMPREF1308_RS21350 or HMPREF1308_RS24910 or HMPREF1308_RS21860 or HMPREF1308_RS11845 or WP_004185110.1 or HMPREF1308_RS21860

15. Hydrolysis of Glycylphenylalanine, EC 3.4.11.2
   Glycylphenylalanine + H2O ⇌ Glycine + L-phenylalanine  (cytoplasm)
   Genes: HMPREF1308_RS25230 or HMPREF1308_RS03525 or HMPREF1308_RS21350 or HMPREF1308_RS24910 or HMPREF1308_RS21860 or HMPREF1308_RS11845 or WP_004185110.1 or HMPREF1308_RS21860

16. Hydrolysis of Prolylglycine, EC 3.4.13.18
   Glycylproline + H2O ⇌ Glycine + L-proline  (cytoplasm)
   Genes: HMPREF1308_RS25230 or HMPREF1308_RS03525 or HMPREF1308_RS21350 or HMPREF1308_RS24910 or HMPREF1308_RS21860 or HMPREF1308_RS11845 or WP_004185110.1 or HMPREF1308_RS21860

17. Hydrolysis of Glycyl-L-tyrosine, EC 3.4.11.23
   Glycyl-L-tyrosine + H2O ⇌ Glycine + L-tyrosine  (cytoplasm)
   Genes: HMPREF1308_RS25230 or HMPREF1308_RS03525 or HMPREF1308_RS21350 or HMPREF1308_RS24910 or HMPREF1308_RS21860 or HMPREF1308_RS11845 or WP_004185110.1 or HMPREF1308_RS21860

18. Gly-Cys aminopeptidase
   Gly-Cys + H2O → L-cysteine + Glycine  (cytoplasm)
   Genes: HMPREF1308_RS25230 or HMPREF1308_RS03525 or HMPREF1308_RS21350 or HMPREF1308_RS24910 or HMPREF1308_RS21860 or WP_004185110.1 or HMPREF1308_RS11845 or HMPREF1308_RS21860